One subsystem of Path2Models BMID000000142270, a genome-scale metabolic model of Mycoplasma gallisepticum NY01_2001.047-5-1P: 1 reaction and 2 genes.
The model assigns no subsystems; reactions are grouped by the KEGG pathway of their KEGG reaction, so a group may be only a fragment of its pathway. Arrows are two-way because the pipeline did not curate directions.

reaction | equation | compartment | EC | gene rule | PMID
sedoheptulose-7-phosphate:D-glyceraldehyde-3-phosphate glycolaldehydetransferase | sedoheptulose 7-phosphate(2-) + 1-deoxy-1-imino-D-erythrose 4-phosphate <=> 3-amino-3-deoxy-D-fructose 6-phosphate + D-ribose 5-phosphate | intracellular | 2.2.1.-, 2.2.1.1 | HFMG01NYA_0201 or HFMG01NYA_4440 | -

Genes: HFMG01NYA_0201, HFMG01NYA_4440

Subsystem: Biosynthesis of ansamycins